Cardiolipin Biosynthesis CL(12:0/18:0/19:0/22:0) (PW267304)

Organism: Mus musculus
Category: Metabolic
Propagated by homology from PW192814

Description
Cardiolipin (CL) is an important component of the inner mitochondrial membrane where it constitutes about 20% of the total lipid composition. It is essential for the optimal function of numerous enzymes that are involved in mitochondrial energy metabolism (Wikipedia). Cardiolipin biosynthesis occurs mainly in the mitochondria, but there also exists an alternative synthesis route for CDP-diacylglycerol that takes place in the endoplasmic reticulum. This second route may supplement this pathway. All membrane-localized enzymes are coloured dark green in the image. First, dihydroxyacetone phosphate (or glycerone phosphate) from glycolysis is used by the cytosolic enzyme glycerol-3-phosphate dehydrogenase [NAD(+)] to synthesize sn-glycerol 3-phosphate. Second, the mitochondrial outer membrane enzyme glycerol-3-phosphate acyltransferase esterifies an acyl-group to the sn-1 position of sn-glycerol 3-phosphate to form 1-acyl-sn-glycerol 3-phosphate (lysophosphatidic acid or LPA). Third, the enzyme 1-acyl-sn-glycerol-3-phosphate acyltransferase converts LPA into phosphatidic acid (PA or 1,2-diacyl-sn-glycerol 3-phosphate) by esterifying an acyl-group to the sn-2 position of the glycerol backbone. PA is then transferred to the inner mitochondrial membrane to continue cardiolipin synthesis. Fourth, magnesium-dependent phosphatidate cytidylyltransferase catalyzes the conversion of PA into CDP-diacylglycerol. Fifth, CDP-diacylglycerol--glycerol-3-phosphate 3-phosphatidyltransferase synthesizes phosphatidylglycerophosphate (PGP). Sixth, phosphatidylglycerophosphatase and protein-tyrosine phosphatase dephosphorylates PGP to form phosphatidylglycerol (PG). Last, cardiolipin synthase catalyzes the synthesis of cardiolipin by transferring a phosphatidyl group from a second CDP-diacylglycerol to PG. It requires a divalent metal cation cofactor.